Organism: Rattus norvegicus
Category: Metabolite Pathway / Metabolic
Propagated by homology from SMP0020839

Description:
A triglyceride (TG, triacylglycerol, TAG, or triacylglyceride) is an ester derived from glycerol and three fatty acids. Triglycerides are the main constituents of body fat in humans and other animals, as well as vegetable fat. They are also present in the blood to enable the bidirectional transference of adipose fat and blood glucose from the liver, and are a major component of human skin oils. (Wikipedia) De novo biosynthesis of triglycerides is also known as the phosphatidic acid pathway, and it is mainly associated with the liver and adipose tissue. All membrane-localized enzymes are coloured dark green in the image. First, dihydroxyacetone phosphate (or glycerone phosphate) from glycolysis is used by the cytosolic enzyme glycerol-3-phosphate dehydrogenase [NAD(+)] to synthesize sn-glycerol 3-phosphate. Second, the mitochondrial outer membrane enzyme glycerol-3-phosphate acyltransferase esterifies an acyl-group to the sn-1 position of sn-glycerol 3-phosphate to form 1-acyl-sn-glycerol 3-phosphate (lysophosphatidic acid or LPA). The next three steps are localized to the endoplasmic reticulum membrane. The enzyme 1-acyl-sn-glycerol-3-phosphate acyltransferase converts LPA into phosphatidic acid (1,2-diacyl-sn-glycerol 3-phosphate) by esterifying an acyl-group to the sn-2 position of the glycerol backbone. Next, magnesium-dependent phosphatidate phosphatase catalyzes the conversion of phosphatidic acid into diacylglycerol. Last, the enzyme diacylglycerol O-acyltransferase synthesizes triacylglycerol from diacylglycerol and a fatty acyl-CoA.

Reactions among these elements:
1. Dihydroxyacetone phosphate + NADH => Glycerol 3-phosphate + NAD; catalyst: Glycerol-3-phosphate dehydrogenase [NAD(+)], cytoplasmic
2. Myristoleoyl-CoA + Glycerol 3-phosphate => Coenzyme A + LysoPA(14:1(9Z)/0:0); catalyst: Glycerol-3-phosphate acyltransferase (Gpat2)
3. LysoPA(14:1(9Z)/0:0) + Oleoyl-CoA => Coenzyme A + PA(14:1(9Z)/18:1(9Z)); catalyst: 1-Acyl-sn-glycerol-3-phosphate acyltransferase
4. PA(14:1(9Z)/18:1(9Z)) + Water => DG(14:1(9Z)/18:1(9Z)/0:0) + Phosphate; catalyst: Phosphatidate phosphatase
5. DG(14:1(9Z)/18:1(9Z)/0:0) + Myristoleoyl-CoA => TG(14:1(9Z)/18:1(9Z)/14:1(9Z)) + Coenzyme A; catalyst: Diacylglycerol O-acyltransferase

Proteins:
Glycerol-3-phosphate dehydrogenase [NAD(+)], cytoplasmic (Gpd1, Q5I0F4)

Metabolites:
Coenzyme A; DG(14:1(9Z)/18:1(9Z)/0:0); Dihydroxyacetone phosphate; Glycerol 3-phosphate; Hydrogen Ion; LysoPA(14:1(9Z)/0:0); Myristoleoyl-CoA; NAD; NADH; Oleoyl-CoA; PA(14:1(9Z)/18:1(9Z)); Phosphate; TG(14:1(9Z)/18:1(9Z)/14:1(9Z)); Water

References:
PMID 15057822, PMID 22673903

Pathway: De Novo Triacylglycerol Biosynthesis TG(14:1(9Z)/18:1(9Z)/14:1(9Z)) (SMP0170523)